UACC_62_Zielinski_2017_core (PhysiCelldFBA/dfba_sbml_models): Transport, Endoplasmic Reticular
Organism: Homo sapiens
11 reactions.
The model file names no subsystems; reactions are grouped by the subsystem or pathway that their identifiers have in BiGG, VMH, KEGG or MetaCyc, so a group may be only a fragment of its pathway.

1. CO2 endoplasmic reticular transport via diffusion
   CO2 [cytosol] <=> CO2 [endoplasmic reticulum]

2. COA transporter, endoplasmic reticulum
   CoA [cytosol] <=> CoA [endoplasmic reticulum]

3. FADH2 transporter, endoplasmic reticulum
   FADH2 [cytosol] => FADH2 [endoplasmic reticulum]

4. FAD transporter, endoplasmic reticulum
   FAD [endoplasmic reticulum] => FAD [cytosol]

5. FOR transporter, endoplasmic reticulum
   Formate [cytosol] <=> Formate [endoplasmic reticulum]

6. H2O endoplasmic reticulum transport
   H2O [cytosol] <=> H2O [endoplasmic reticulum]

7. H transporter, endoplasmic reticulum
   H+ [cytosol] <=> H+ [endoplasmic reticulum]

8. NADPH transporter, endoplasmic reticulum
   NADPH [cytosol] => NADPH [endoplasmic reticulum]

9. NADP transporter, endoplasmic reticulum
   NADP+ [endoplasmic reticulum] => NADP+ [cytosol]

10. O2  transport, endoplasmic reticulum
   O2 [cytosol] <=> O2 [endoplasmic reticulum]

11. Diphosphate transporter, endoplasmic reticulum
   Diphosphate [cytosol] <=> Diphosphate [endoplasmic reticulum]